Peptidoglycan biosynthesis in Clostridioides difficile BJ08
Subsystem of 1224745.3 (emmamglass/PATHGENN), a genome-scale metabolic model of Clostridioides difficile BJ08. It holds 6 reactions and 9 genes.
The model file names no subsystems; reactions are grouped by the subsystem or pathway that their identifiers have in BiGG, VMH, KEGG or MetaCyc, so a group may be only a fragment of its pathway.
Gene identifiers with a prefix, such as pdc:CDIF630_03270, appear to be sequence matches in KEGG and can belong to other species.

- Bactoprenyl diphosphate + H2O → Undecaprenylphosphate + Phosphate + 2 H+ in the cytosol. Undecaprenyl-diphosphate phosphohydrolase (EC 3.6.1.27), encoded by pdc:CDIF630_03270 or cdf:CD630_13320.
- UDPMurAc(oyl-L-Ala-D-gamma-Glu-L-Lys-D-Ala-D-Ala) + Undecaprenylphosphate ⇌ MurAc(oyl-L-Ala-D-gamma-Glu-L-Lys-D-Ala-D-Ala)-diphospho- undecaprenol + UMP in the cytosol. Udpmurac(Oyl-L-Ala-D-Gamma-Glu-L-Lys-D-Ala-D-Ala):Undecaprenyl-Phosphate Phospho-N-Acetylmuramoyl-Pentapeptide-Transferase (EC 2.7.8.13), encoded by pdc:CDIF630_02908.
- UDP-N-acetylmuramoyl-L-alanyl-D-glutamyl-6-carboxy-L-lysyl-D-alanyl- D-alanine + Undecaprenylphosphate ⇌ UMP + Undecaprenyl-diphospho-N-acetylmuramoyl-L-alanyl-D-glutamyl-meso-2-6-diaminopimeloyl-D-alanyl-D-alanine in the cytosol. Udp-N-Acetylmuramoyl-L-Alanyl-Gamma-D-Glutamyl-Meso-2,6-Diaminopimeloyl-D-Alanyl-D-Alanine:Undecaprenyl-Phosphate Phospho-N-Acetylmuramoyl-Pentapeptide-Transferase (EC 2.7.8.13), encoded by pdc:CDIF630_02908.
- Undecaprenyl-diphospho-N-acetylmuramoyl-L-alanyl-D-glutamyl-meso-2-6-diaminopimeloyl-D-alanyl-D-alanine + UDP-N-acetylglucosamine ⇌ Undecaprenyl-diphospho-N-acetylmuramoyl--N-acetylglucosamine-L-ala-D-glu-meso-2-6-diaminopimeloyl-D-ala-D-ala + UDP in the cytosol. Udp-N-Acetyl-D-Glucosamine:Undecaprenyl-Diphospho-N-Acetylmuramoyl-L-Alanyl-Gamma-D-Glutamyl-Meso-2,6-Diaminopimeloyl-D-Alanyl-D-Alanine 4-Beta-N-Acetylglucosaminlytransferase (EC 2.4.1.227), encoded by pdc:CDIF630_02905 or lxy:O159_16300.
- MurAc(oyl-L-Ala-D-gamma-Glu-L-Lys-D-Ala-D-Ala)-diphospho- undecaprenol + UDP-N-acetylglucosamine ⇌ Undecaprenyl-diphospho-N-acetylmuramoyl-(N-acetylglucosamine)-L-alanyl-gamma-D-glutamyl-L-lysyl-D-alanyl-D-alanine + UDP in the cytosol. Udp-N-Acetyl-D-Glucosamine:N-Acetyl-Alpha-D-Muramyl(Oyl-L-Ala-Gamma-D-Glu-L-Lys-D-Ala-D-Ala)-Diphosphoundecaprenol 4-Beta-N-Acetylglucosaminlytransferase (EC 2.4.1.227), encoded by pdc:CDIF630_02905 or lxy:O159_16300.
- UDP-N-acetylmuramoyl-L-alanyl-D-glutamyl-L-lysine + ATP + Ala-Ala ⇌ UDP-N-acetylmuramoyl-L-alanyl-D-glutamyl-L-lysyl-D-alanyl-D-alanine + ADP + Phosphate + H+ in the cytosol. Udp-N-Acetylmuramoyl-L-Alanyl-D-Glutamyl-L-Lysine:Alanyl-D-Alanine Ligase (Adp-Forming) (EC 6.3.2.10), encoded by dsf:UWK_01734 or thu:AC731_011185 or cdf:CD630_26550 or halk:CUU95_12670.